Pentose phosphate pathway/Glutathione metabolism/Biosynthesis of alkaloids derived from histidine and purine in Arabidopsis thaliana
Subsystem of ArabidopsisJuvenileLeafModel (emilpaulitz/PCM), a genome-scale metabolic model of Arabidopsis thaliana. It holds 7 reactions and 8 genes.

1. Phosphogluconate dehydrogenase (decarboxylating)-(NADP) (rxn127_x), EC 1.1.1.44
   NADP+ + 6-phospho-D-gluconate => NADPH + CO2 + D-ribulose-5-phosphate + H+  (peroxisome)
   Genes: AT5G41670 or AT3G02360 or AT1G64190

2. Phosphogluconate dehydrogenase (decarboxylating)-(NADP) (rxn127_m), EC 1.1.1.44
   NADP+ + 6-phospho-D-gluconate => D-ribulose-5-phosphate + H+ + CO2 + NADPH  (mitochondrion)
   Genes: AT5G41670 or AT3G02360 or AT1G64190

3. Phosphogluconate dehydrogenase (decarboxylating)-(NADP) (rxn127_p), EC 1.1.1.44
   NADP+ + 6-phospho-D-gluconate => CO2 + H+ + NADPH + D-ribulose-5-phosphate  (plastid)
   Genes: AT5G41670 or AT3G02360 or AT1G64190

4. Phosphogluconate dehydrogenase (decarboxylating)-(NAD) (rxn126_x), EC 1.1.1.44
   NAD+ + 6-phospho-D-gluconate => CO2 + D-ribulose-5-phosphate + NADH + H+  (peroxisome)
   Genes: AT5G41670 or AT3G02360 or AT1G64190

5. Phosphogluconate dehydrogenase (decarboxylating)-(NAD) (rxn126_p), EC 1.1.1.44
   NAD+ + 6-phospho-D-gluconate => CO2 + H+ + NADH + D-ribulose-5-phosphate  (plastid)
   Genes: AT5G41670 or AT3G02360 or AT1G64190

6. Phosphogluconate dehydrogenase (decarboxylating)-(NAD) (rxn126_m), EC 1.1.1.44
   NAD+ + 6-phospho-D-gluconate => NADH + D-ribulose-5-phosphate + H+ + CO2  (mitochondrion)
   Genes: AT5G41670 or AT3G02360 or AT1G64190

7. Glucose-6-phosphate 1-dehydrogenase (rxn318_p), EC 1.1.1.49
   NADP+ + beta-D-glucose-6-phosphate => H+ + D-glucono-delta-lactone-6-phosphate + NADPH  (plastid)
   Genes: G6PD1 [AT5G35790] or G6PD2 [AT5G13110] or G6PD6 [AT5G40760] or G6PD5 [AT3G27300] or G6PD3 [AT1G24280]

Genes: AT5G41670, AT3G02360, AT1G64190, G6PD1, G6PD2, G6PD6, G6PD5, G6PD3